Path2Models BMID000000140875: Biosynthesis of siderophore group nonribosomal peptides
Organism: Aeromonas salmonicida (strain A449)
3 reactions and 4 genes.
The model assigns no subsystems; reactions are grouped by the KEGG pathway of their KEGG reaction, so a group may be only a fragment of its pathway. Arrows are two-way because the pipeline did not curate directions.

- chorismate(2-) ⇌ isochorismate(2-) in the intracellular. chorismate hydroxymutase (EC 5.4.4.2, 5.4.99.6), encoded by ASA_1838 or ASA_3738.
- H2O + isochorismate(2-) ⇌ 2,3-dihydroxy-2,3-dihydrobenzoate + pyruvate in the intracellular. Isochorismate pyruvate-hydrolase (EC 3.3.2.1), encoded by ASA_1840.
- H(+) + NADH(2-) + 2,3-dihydroxybenzoate ⇌ 2,3-dihydroxy-2,3-dihydrobenzoate + NAD(+) in the intracellular. 2,3-dihydro-2,3-dihydroxybenzoate:NAD+ oxidoreductase (EC 1.3.1.28), encoded by ASA_1842.

Genes: ASA_1838, ASA_3738, ASA_1842, ASA_1840